Transport reactions in Homo sapiens (part 18 of 22)
Subsystem of blankName (saracardoso/Metabolic_Models), a genome-scale metabolic model of Homo sapiens. It holds 4034 reactions and 586 genes.

3220. MAR08259
   F1alpha [Golgi apparatus] → F1alpha [lysosome]
   MetaNetX MNXR99085 Closed in the default model.

3221. Transport of gncore  1, Golgi Apparatus (MAR11356)
   glcnac-alpha-1,4-core 1 [Golgi apparatus] → glcnac-alpha-1,4-core 1 [cytosol] Closed in the default model.

3222. Extracellular Transport of gncore  1 (MAR11298)
   glcnac-alpha-1,4-core 1 [cytosol] → glcnac-alpha-1,4-core 1 [extracellular] Closed in the default model.

3223. Transport of 3-(4-Hydroxyphenyl)Lactate, Mitochondrial (MAR11357)
   4-hydroxyphenyllactate [cytosol] + H+ [cytosol] ⇌ H+ [mitochondria] + 4-hydroxyphenyllactate [mitochondria]

3224. Transport of 3-Hydroxy-Isobutyrate, Mitochondrial (MAR11358)
   3-hydroxyisobutyrate [mitochondria] → 3-hydroxyisobutyrate [cytosol]

3225. Transport of 3-Hydroxy-2-Methylpropanoate, Diffusion (MAR09969), EC 3.1.1.4
   3-hydroxyisobutyrate [cytosol] ⇌ 3-hydroxyisobutyrate [extracellular]

3226. Transport of 3-Hydroxypropionate, Mitochondrial (MAR11359)
   hydracrylate [cytosol] ⇌ hydracrylate [mitochondria]

3227. Transport of N-Acetyl-L-Glutamate, Mitochondrial (MAR11360), EC 6.2.1.2
   N-acetyl-L-glutamate [cytosol] ⇌ N-acetyl-L-glutamate [mitochondria]

3228. Transport of L-Homoserine, Mitochondrial (MAR11362)
   homoserine [mitochondria] → homoserine [cytosol] Closed in the default model.

3229. Transport of Phosphatidyl Glycerol Phosphate, Mitochondrial (MAR11363), EC 6.2.1.2
   PGP-CL pool [mitochondria] ⇌ PGP-CL pool [cytosol]

3230. Transport of O-Methylhippurate, Extracellular (MAR11364)
   O-methylhippurate [cytosol] ⇌ O-methylhippurate [extracellular]
   Evidence: PMID 4436409

3231. Transport of Prostaglandin E2, Mitochondrial (MAR11367)
   prostaglandin E2 [mitochondria] → prostaglandin E2 [cytosol]
   Rhea 50987, 50984 Closed in the default model.

3232. Transport of 5Alpha-Cholest-7-En-3Beta-Ol, Endoplasmatic Reticulum (MAR11370)
   lathosterol [cytosol] ⇌ lathosterol [endoplasmic reticulum]

3233. Transport of Phosphatidylglycerol, Endoplasmatic Reticulum (MAR11371)
   PG-CL pool [mitochondria] ⇌ PG-CL pool [cytosol]

3234. Phosphatidylglycerol Transport (MAR01607), EC 3.1.3.18
   PG-CL pool [extracellular] ⇌ PG-CL pool [cytosol]
   Evidence: PMID 2164460, 6290284
   MetaNetX MNXR102544

3235. Phosphatidylglycerol Transport by ABCa3 (MAR09897)
   ATP [cytosol] + H2O [cytosol] + PG-CL pool [cytosol] → ADP [cytosol] + H+ [cytosol] + Pi [cytosol] + PG-CL pool [extracellular]
   Genes: ABCA3

3236. Transport of Phosphorylase-Limit Dextrin (MAR11372)
   glycogenin G4G4 [cytosol] ⇌ glycogenin G4G4 [extracellular]

3237. Transport of 3Alpha, 7Alpha-Dihydroxy-5Beta-Cholestanate, Active Transport (MAR11374)
   3alpha,7alpha-dihydroxy-5beta-cholestanate [cytosol] + ATP [cytosol] + H2O [cytosol] → ADP [cytosol] + H+ [cytosol] + Pi [cytosol] + 3alpha,7alpha-dihydroxy-5beta-cholestanate [extracellular]
   Genes: ABCB11 or ABCC3 or ABCC11
   Evidence: PMID 19498215

3238. Transport of 3Alpha, 7Alpha-Dihydroxy-5Beta-Cholestanate, Sodium Symport (MAR11375)
   3alpha,7alpha-dihydroxy-5beta-cholestanate [cytosol] + Na+ [cytosol] ⇌ Na+ [extracellular] + 3alpha,7alpha-dihydroxy-5beta-cholestanate [extracellular]
   Genes: SLC10A1
   Evidence: PMID 19498215

3239. Transport of 3Alpha, 7Alpha, 12Alpha-Trihydroxy-5Beta-Cholestanoate, Active Transport (MAR11377)
   3alpha,7alpha,12alpha-trihydroxy-5beta-cholestanate [cytosol] + ATP [cytosol] + H2O [cytosol] → ADP [cytosol] + H+ [cytosol] + Pi [cytosol] + 3alpha,7alpha,12alpha-trihydroxy-5beta-cholestanate [extracellular]
   Genes: ABCB11 or ABCC3 or ABCC11
   Evidence: PMID 19498215

3240. Transport of 3Alpha, 7Alpha, 12Alpha-Trihydroxy-5Beta-Cholestanoate, Sodium Symport (MAR11378)
   3alpha,7alpha,12alpha-trihydroxy-5beta-cholestanate [cytosol] + Na+ [cytosol] ⇌ Na+ [extracellular] + 3alpha,7alpha,12alpha-trihydroxy-5beta-cholestanate [extracellular]
   Genes: SLC10A1
   Evidence: PMID 19498215

3241. Transport of 5Beta-Cholestane-3Alpha, 7Alpha, 26-Triol, Active Transport (MAR11380)
   5beta-cholestane-3alpha,7alpha,26-triol [cytosol] + ATP [cytosol] + H2O [cytosol] → ADP [cytosol] + H+ [cytosol] + Pi [cytosol] + 5beta-cholestane-3alpha,7alpha,26-triol [extracellular]
   Genes: ABCB11 or ABCC3 or ABCC11
   Evidence: PMID 19498215

3242. Transport of 5Beta-Cholestane-3Alpha, 7Alpha, 26-Triol, Sodium Symport (MAR11381)
   5beta-cholestane-3alpha,7alpha,26-triol [cytosol] + Na+ [cytosol] ⇌ Na+ [extracellular] + 5beta-cholestane-3alpha,7alpha,26-triol [extracellular]
   Genes: SLC10A1
   Evidence: PMID 19498215

3243. Transport of 7-Ketolithocholate, Active Transport (MAR11388)
   ATP [cytosol] + H2O [cytosol] + 7-Ketolithocholate [cytosol] → ADP [cytosol] + H+ [cytosol] + Pi [cytosol] + 7-Ketolithocholate [extracellular]
   Genes: ABCB11 or ABCC3 or ABCC11
   Evidence: PMID 19498215

3244. Transport of 7-Ketolithocholate, Sodium Symport (MAR11389)
   Na+ [cytosol] + 7-Ketolithocholate [cytosol] ⇌ Na+ [extracellular] + 7-Ketolithocholate [extracellular]
   Genes: SLC10A1
   Evidence: PMID 19498215

3245. Transport of Glycylleucine by the Apical Pept1 Amino Acid Transporters (MAR11412)
   H+ [extracellular] + Glycylleucine [extracellular] → H+ [cytosol] + Glycylleucine [cytosol]
   Genes: SLC15A1
   Evidence: PMID 7858848, 14965252, 14977407, 10330047
   MetaNetX MNXR100350

3246. Transport of Phenylpyruvate via Proton Symport (MAR11442)
   H+ [extracellular] + phenylpyruvate [extracellular] ⇌ H+ [cytosol] + phenylpyruvate [cytosol]
   Genes: SLC16A7 or SLC16A3 or SLC16A1
   Evidence: PMID 4418160

3247. Transport of Phenylpyruvate via Proton Symport, Mitochondrial (MAR11443)
   H+ [mitochondria] + phenylpyruvate [mitochondria] ⇌ H+ [cytosol] + phenylpyruvate [cytosol]
   Genes: MPC1 and MPC2
   Evidence: PMID 22883228, 25748677

3248. Transport 3-Methoxy-4-Hydroxymandelate, Extracellular (MAR11445)
   vanillylmandelate [cytosol] → vanillylmandelate [extracellular]
   Evidence: PMID 15317907

3249. Transport of Glyoxylate, Extracellular (MAR11447)
   glyoxalate [cytosol] → glyoxalate [extracellular]
   Evidence: PMID 17055076, 23966945
   MetaNetX MNXR100306

3250. 2-Methylbutyrylglycine Transport, Mitochondrial (MAR11449)
   2-methylbutyrylglycine [mitochondria] → 2-methylbutyrylglycine [cytosol] Closed in the default model.

3251. 3-Methyl-Crotonyl-Glycine Transport, Mitochondrial (MAR11452)
   3-methylcrotonoylglycine [mitochondria] → 3-methylcrotonoylglycine [cytosol] Closed in the default model.

3252. Isovalerylglycine Transport, Mitochondrial (MAR11455)
   isovalerylglycine [mitochondria] → isovalerylglycine [cytosol]

3253. Transport of N-Acetyl-Tyrosine into Cytosol (MAR11459)
   N-Acetyl-Tyrosine [mitochondria] → N-Acetyl-Tyrosine [cytosol]
   Evidence: PMID 7705801, 2507878, 11005799 Closed in the default model.

3254. Secretion of N-Acetyl-Tyrosine (MAR11460)
   N-Acetyl-Tyrosine [cytosol] → N-Acetyl-Tyrosine [extracellular]
   Evidence: PMID 7705801, 2507878, 11005799 Closed in the default model.

3255. Transport of Succinylacetone (MAR11465)
   Succinylacetone [cytosol] → Succinylacetone [extracellular]

3256. Transport of Acetyl-Vanilalanine (MAR11471)
   N-Acetylvanilalanine [mitochondria] → N-Acetylvanilalanine [cytosol] Closed in the default model.

3257. Secretion of Acetyl-Vanilalanine (MAR11472)
   N-Acetylvanilalanine [cytosol] → N-Acetylvanilalanine [extracellular] Closed in the default model.

3258. Secretion of Vanil-Lactate (MAR11473)
   Vanil-Lactate [cytosol] → Vanil-Lactate [extracellular] Closed in the default model.

3259. Transport of 2-Hydroxy-3-Methyl-Valerate (MAR11477)
   2-Hydroxy-3-Methyl-Valerate [cytosol] ⇌ 2-Hydroxy-3-Methyl-Valerate [extracellular]

3260. Transport of 2-Hydroxy-Isovalerate (MAR11480)
   2-Hydroxy-Isovalerate [cytosol] ⇌ 2-Hydroxy-Isovalerate [extracellular]

3261. Transport of 2-Methyl-3-Hydroxy-Butyrate, Mitochondrial (MAR11483)
   2-Methyl-3-Hydroxy-Butyrate [mitochondria] → 2-Methyl-3-Hydroxy-Butyrate [cytosol] Closed in the default model.

3262. Transport of 2-Methyl-3-Hydroxy-Butyrate, Extracellular (MAR11484)
   2-Methyl-3-Hydroxy-Butyrate [cytosol] → 2-Methyl-3-Hydroxy-Butyrate [extracellular] Closed in the default model.

3263. Transport of 2-Methyl-3-Oxo-Valerate, Mitochondrial (MAR11488)
   2-Methyl-3-Oxo-Valerate [mitochondria] → 2-Methyl-3-Oxo-Valerate [cytosol]

3264. Transport of 2-Methyl-3-Hydroxy-Valerate (MAR11490)
   2-Methyl-3-Hydroxy-Valerate [cytosol] → 2-Methyl-3-Hydroxy-Valerate [extracellular]

3265. Transport of 3-Hydroxy-3-Methyl-Glutarate (MAR11493)
   3-Hydroxy-3-Methyl-Glutarate [cytosol] → 3-Hydroxy-3-Methyl-Glutarate [extracellular]

3266. Transport of 3-Methyl-Glutaconate, Mitochondrial (MAR11496)
   3-Methyl-Glutaconate [mitochondria] → 3-Methyl-Glutaconate [cytosol] Closed in the default model.

3267. Transport of 3-Methyl-Glutaconate, Extracellular (MAR11497)
   3-Methyl-Glutaconate [cytosol] → 3-Methyl-Glutaconate [extracellular] Closed in the default model.

3268. Transport of 3-Methyl-Glutarate (MAR11500)
   3-Methyl-Glutarate [cytosol] → 3-Methyl-Glutarate [extracellular] Closed in the default model.

3269. Transport of Propionyl-Glycine, Mitochondrial (MAR11503)
   Propionyl-Glycine [mitochondria] → Propionyl-Glycine [cytosol] Closed in the default model.

3270. Transport of Propionyl-Glycine, Extracellular (MAR11504)
   Propionyl-Glycine [cytosol] → Propionyl-Glycine [extracellular] Closed in the default model.

3271. Transport of Mevalonate-Lactone (MAR11507)
   Mevalonate-Lactone [cytosol] → Mevalonate-Lactone [extracellular]
   Evidence: PMID 11522061 Closed in the default model.

3272. Transport of Tiglylglycine, Mitochondrial (MAR11510)
   Tiglyl Glycine [mitochondria] → Tiglyl Glycine [cytosol] Closed in the default model.

3273. Transport of Tiglylglycine, Extracellular (MAR11511)
   Tiglyl Glycine [cytosol] → Tiglyl Glycine [extracellular] Closed in the default model.

3274. Transport of 3-Hydroxy-Glutarate, Mitochondrial (MAR11516)
   3-Hydroxy-Glutarate [mitochondria] → 3-Hydroxy-Glutarate [cytosol]
   Evidence: PMID 16573641, 18348873, 16111821

3275. Transport of 3-Hydroxy-Glutarate, Extracellular (MAR11517)
   3-Hydroxy-Glutarate [cytosol] → 3-Hydroxy-Glutarate [extracellular]
   Evidence: PMID 16573641, 18348873, 16111821 Closed in the default model.

3276. Transport of Glutaconate, Mitochondrial (MAR11522)
   Glutaconate [mitochondria] → Glutaconate [cytosol]
   Evidence: PMID 15922108 Closed in the default model.

3277. Transport of Glutaconate, Extracellular (MAR11523)
   Glutaconate [cytosol] → Glutaconate [extracellular]
   Evidence: PMID 15922108 Closed in the default model.

3278. Transport of 3-Hydroxy-Isovalerate, Mitochondrial (MAR11526)
   3-Hydroxyisovaleric Acid [mitochondria] → 3-Hydroxyisovaleric Acid [cytosol]
   Evidence: PMID 4684367, 7116632 Closed in the default model.

3279. Transport of 3-Hydroxy-Isovalerate, Extracellular (MAR11527)
   3-Hydroxyisovaleric Acid [cytosol] → 3-Hydroxyisovaleric Acid [extracellular]
   Evidence: PMID 4684367, 7116632 Closed in the default model.

3280. Transport of 3-Hydroxy-Adipate, Peroxisomal (MAR11531)
   3-Hydroxy-Adipate [peroxisome] → 3-Hydroxy-Adipate [cytosol]
   Evidence: PMID 2739576

3281. Transport of 3-Hydroxy-Adipate, Extracellular (MAR11532)
   3-Hydroxy-Adipate [cytosol] → 3-Hydroxy-Adipate [extracellular]
   Evidence: PMID 2739576

3282. Transportof 3-Hydroxy-Sebacic Acid, Peroxisomal (MAR11536)
   3-Hydroxy-Sebacic Acid [peroxisome] → 3-Hydroxy-Sebacic Acid [cytosol]
   Evidence: PMID 8295400, 14708889, 1444166

3283. Transport of 3-Hydroxy-Sebacic Acid, Extracellular (MAR11537), EC 2.3.1.1
   3-Hydroxy-Sebacic Acid [cytosol] → 3-Hydroxy-Sebacic Acid [extracellular]
   Evidence: PMID 8295400, 14708889, 1444166

3284. Transport of 3-Hydoxy-Suberic Acid, Peroxisomal (MAR11541)
   3-Hydoxy-Suberic Acid [peroxisome] → 3-Hydoxy-Suberic Acid [cytosol]
   Evidence: PMID 2001377

3285. Transport of 3-Hydoxy-Suberic Acid, Extracellular (MAR11542)
   3-Hydoxy-Suberic Acid [cytosol] → 3-Hydoxy-Suberic Acid [extracellular]
   Evidence: PMID 2001377

3286. Transport of 5-Hydroxy-Hexanoate, Extracellular (MAR11546), EC 2.6.1.2
   5-Hydroxyhexanoic Acid [cytosol] → 5-Hydroxyhexanoic Acid [extracellular]
   Evidence: PMID 8371066 Closed in the default model.

3287. Transport of 7-Hydroxy-Octanoate, Extracellular (MAR11549)
   7-Hydroxy-Octanoate [cytosol] → 7-Hydroxy-Octanoate [extracellular]
   Evidence: PMID 8799296, 2094705 Closed in the default model.

3288. Transport of Ethylmalonic Acid (MAR11553)
   Ethylmalonic Acid [cytosol] → Ethylmalonic Acid [extracellular]
   Evidence: PMID 500826, 8283379, 22133302, 8725270 Closed in the default model.

3289. Transport of Hexanoyl-Glycine (MAR11556)
   Hexanoyl-Glycine [cytosol] → Hexanoyl-Glycine [extracellular]
   Evidence: PMID 500826, 8283379, 22133302, 8725270 Closed in the default model.

3290. Transport of Methyl-Succinate (MAR11560)
   Methyl-Succinate [cytosol] → Methyl-Succinate [extracellular]
   Evidence: PMID 8799296, 2094705 Closed in the default model.

3291. Transport of Suberyl-Glycine (MAR11563)
   Suberyl-Glycine [cytosol] → Suberyl-Glycine [extracellular]
   Evidence: PMID 2775902, 947635 Closed in the default model.

3292. Transport of 4-Hydroxy-Butyrate, Mitochondrial (MAR11566)
   4-Hydroxy-Butyrate [mitochondria] → 4-Hydroxy-Butyrate [cytosol]
   Evidence: PMID 9553943, 3126356

3293. Transport of 4-Hydroxy-Butyrate, Extracellular (MAR11567)
   4-Hydroxy-Butyrate [cytosol] → 4-Hydroxy-Butyrate [extracellular]
   Evidence: PMID 9553943, 3126356

3294. 1-Alkyl 2-Acylglycerol 3-Phosphocholine Transport (MAR11572), EC 3.6.3.44, 3.6.3.1
   1-alkyl-2-lysoglycerol-3-phosphocholine [cytosol] + ATP [cytosol] + H2O [cytosol] → 1-alkyl-2-lysoglycerol-3-phosphocholine [extracellular] + ADP [cytosol] + H+ [cytosol] + Pi [cytosol]
   Genes: ABCB4 or ATP8B1 or ATP8B2 or ABCA1 or ATP10A
   Evidence: PMID 9070263, 11355874, 25947375 Closed in the default model.

3295. Transport of 1-Alkyl 2-Acteylglycerol 3-Phosphocholine (MAR11582), EC 3.6.3.44, 3.6.3.1
   2-acetyl-1-alkyl-sn-glycero-3-phosphocholine [cytosol] + ATP [cytosol] + H2O [cytosol] → 2-acetyl-1-alkyl-sn-glycero-3-phosphocholine [extracellular] + ADP [cytosol] + H+ [cytosol] + Pi [cytosol]
   Genes: ABCB4 or ATP8B1 or ATP8B2 or ABCA1 or ATP10A
   Evidence: PMID 9070263, 11355874, 25947375 Closed in the default model.

3296. Transport of Sphingomyeline (MAR11629)
   SM pool [cytosol] → SM pool [extracellular] Closed in the default model.

3297. Extracellular Transport of Digalactosylceramidesulfate, Active Transport (MAR11648), EC 3.6.3.44
   ATP [cytosol] + digalactosylceramidesulfate [cytosol] + H2O [cytosol] → ADP [cytosol] + digalactosylceramidesulfate [extracellular] + H+ [cytosol] + Pi [cytosol]
   Genes: ABCB1 or ABCC1

3298. Extracellular Transport of Sphingomyeline, Active Transport (MAR11695), EC 3.6.3.44
   ATP [cytosol] + H2O [cytosol] + SM pool [cytosol] → ADP [cytosol] + H+ [cytosol] + Pi [cytosol] + SM pool [extracellular]
   Genes: ABCB1 or ABCC1

3299. Transport of 2-Hydroxy-Glutarate, Extracellular (MAR11733)
   2-Hydroxy-Glutarate [cytosol] → 2-Hydroxy-Glutarate [extracellular]
   Evidence: PMID 16573641 Closed in the default model.

3300. Transport of Glutarate, Extracellular (MAR11735)
   Glutarate [cytosol] → Glutarate [extracellular] Closed in the default model.

3301. Transport of 7Z, 10Z-Hexadecadienoic Acid into Cytosol (MAR11737)
   7Z,10Z-Hexadecadienoic Acid [mitochondria] + H+ [inner mitochondria] → H+ [mitochondria] + 7Z,10Z-Hexadecadienoic Acid [cytosol]
   Genes: UCP1
   Evidence: PMID 20388489, 18628202, 11446442, 10428973

3302. Transport of 7Z, 10Z-Hexadecadienoic Acid into Extracellular Space (MAR11738)
   ATP [cytosol] + H2O [cytosol] + 7Z,10Z-Hexadecadienoic Acid [cytosol] → ADP [cytosol] + H+ [cytosol] + Pi [cytosol] + 7Z,10Z-Hexadecadienoic Acid [extracellular]
   Evidence: PMID 24653705, 9831619, 5555776, 23104810

3303. Transport of 7, 10, 13-Hexadecatrienoic Acid into Cytosol (MAR11741)
   (Z,Z,Z)-7,10,13-Hexadecatrienoic Acid [mitochondria] + H+ [inner mitochondria] → H+ [mitochondria] + (Z,Z,Z)-7,10,13-Hexadecatrienoic Acid [cytosol]
   Genes: UCP1
   Evidence: PMID 20388489, 18628202, 11446442, 10428973

3304. Transport of 7, 10, 13-Hexadecatrienoic Acid into Extracellular Space (MAR11742)
   ATP [cytosol] + H2O [cytosol] + (Z,Z,Z)-7,10,13-Hexadecatrienoic Acid [cytosol] → ADP [cytosol] + H+ [cytosol] + Pi [cytosol] + (Z,Z,Z)-7,10,13-Hexadecatrienoic Acid [extracellular]
   Evidence: PMID 24653705, 9831619, 5555776, 23104810

3305. Transport of Trans-Delta-2-Heptadecanoic Acid, Mitochondrial (MAR11746)
   Trans-Delta-2-Heptadecanoic Acid [mitochondria] + H+ [inner mitochondria] → H+ [mitochondria] + Trans-Delta-2-Heptadecanoic Acid [cytosol]
   Genes: UCP1
   Evidence: PMID 20388489, 18628202, 11446442, 10428973

3306. Transport of Trans-Delta-2-Heptadecanoic Acid, Extracellular (MAR11747)
   ATP [cytosol] + H2O [cytosol] + Trans-Delta-2-Heptadecanoic Acid [cytosol] → ADP [cytosol] + H+ [cytosol] + Pi [cytosol] + Trans-Delta-2-Heptadecanoic Acid [extracellular]
   Evidence: PMID 24653705, 9831619, 5555776, 23104810

3307. Transport of Trans, Cis, Cis-2, 11, 14-Eicosatrienoic Acid (MAR11750)
   ATP [cytosol] + H2O [cytosol] + Trans,Cis,Cis-2,11,14-Eicosatrienoic Acid [cytosol] → ADP [cytosol] + H+ [cytosol] + Pi [cytosol] + Trans,Cis,Cis-2,11,14-Eicosatrienoic Acid [extracellular] Closed in the default model.

3308. Transport of 5, 8, 11, 14, 17-Eicosapentenoic Acid, Mitochondrial (MAR11753)
   5,8,11,14,17-Eicosapentenoic Acid [mitochondria] + H+ [inner mitochondria] → H+ [mitochondria] + 5,8,11,14,17-Eicosapentenoic Acid [cytosol]
   Genes: UCP1
   Evidence: PMID 20388489, 18628202, 11446442, 10428973

3309. Transport of 5, 8, 11, 14, 17-Eicosapentenoic Acid, Extracellular Space (MAR11754)
   ATP [cytosol] + H2O [cytosol] + 5,8,11,14,17-Eicosapentenoic Acid [cytosol] → ADP [cytosol] + H+ [cytosol] + Pi [cytosol] + 5,8,11,14,17-Eicosapentenoic Acid [extracellular]
   Evidence: PMID 24653705, 9831619, 5555776, 23104810

3310. Transport of Androst-4-Ene-3, 17-Dione, Extracellular (MAR11757)
   4-androstene-3,17-dione [cytosol] + ATP [cytosol] + H2O [cytosol] → ADP [cytosol] + H+ [cytosol] + Pi [cytosol] + 4-androstene-3,17-dione [extracellular]
   Genes: ABCB1
   Evidence: PMID 15290871

3311. Transport of 5Alpha-Androstane-3Alpha, 17Beta-Diol, Extracellular (MAR11761)
   5alpha-androstane-3alpha,17beta-diol [cytosol] + ATP [cytosol] + H2O [cytosol] → ADP [cytosol] + H+ [cytosol] + Pi [cytosol] + 5alpha-androstane-3alpha,17beta-diol [extracellular]
   Genes: ABCB1
   Evidence: PMID 15290871

3312. Transport of 2-Hydroxyestradiol-17Beta, Extracellular (MAR11762)
   2-hydroxyestradiol-17beta [cytosol] + ATP [cytosol] + H2O [cytosol] → ADP [cytosol] + H+ [cytosol] + Pi [cytosol] + 2-hydroxyestradiol-17beta [extracellular]
   Genes: ABCB1
   Evidence: PMID 15290871

3313. Transport of 2-Methoxyestrone, Extracellular (MAR11763)
   2-methoxyestrone [cytosol] + ATP [cytosol] + H2O [cytosol] → ADP [cytosol] + H+ [cytosol] + Pi [cytosol] + 2-methoxyestrone [extracellular]
   Genes: ABCB1
   Evidence: PMID 15290871

3314. Transport of 2-Methoxyestradiol-17Beta, Extracellular (MAR11764)
   2-methoxyestradiol-17beta [cytosol] + ATP [cytosol] + H2O [cytosol] → ADP [cytosol] + H+ [cytosol] + Pi [cytosol] + 2-methoxyestradiol-17beta [extracellular]
   Genes: ABCB1
   Evidence: PMID 15290871

3315. Transport of 21-Hydroxyallopregnanolone, Extracellular (MAR11765)
   21-hydroxyallopregnanolone [cytosol] + ATP [cytosol] + H2O [cytosol] → ADP [cytosol] + H+ [cytosol] + Pi [cytosol] + 21-hydroxyallopregnanolone [extracellular]
   Genes: ABCB1
   Evidence: PMID 15290871

3316. Transport of 11-Deoxycortisol, Extracellular (MAR11766)
   11-deoxycortisol [cytosol] + ATP [cytosol] + H2O [cytosol] → ADP [cytosol] + H+ [cytosol] + Pi [cytosol] + 11-deoxycortisol [extracellular]
   Genes: ABCB1
   Evidence: PMID 15290871

3317. Transport of 11-Deoxycorticosterone, Extracellular (MAR11767)
   11-deoxycorticosterone [cytosol] + ATP [cytosol] + H2O [cytosol] → ADP [cytosol] + H+ [cytosol] + Pi [cytosol] + 11-deoxycorticosterone [extracellular]
   Genes: ABCB1
   Evidence: PMID 15290871

3318. Transport of Pregnenolone, Extracellular (MAR11768)
   ATP [cytosol] + H2O [cytosol] + pregnenolone [cytosol] → ADP [cytosol] + H+ [cytosol] + Pi [cytosol] + pregnenolone [extracellular]
   Genes: ABCB1
   Evidence: PMID 15290871

3319. Transport of Allopregnanolone, Extracellular (MAR11769)
   allopregnanolone [cytosol] + ATP [cytosol] + H2O [cytosol] → ADP [cytosol] + H+ [cytosol] + Pi [cytosol] + allopregnanolone [extracellular]
   Genes: ABCB1
   Evidence: PMID 15290871

3320. Transport of 17Alpha-Hydroxyprogesterone, Extracellular (MAR11770)
   17alpha-hydroxyprogesterone [cytosol] + ATP [cytosol] + H2O [cytosol] → ADP [cytosol] + H+ [cytosol] + Pi [cytosol] + 17alpha-hydroxyprogesterone [extracellular]
   Genes: ABCB1
   Evidence: PMID 15290871

3321. Transport of 17Alpha-Hydroxypregnenolone, Extracellular (MAR11771)
   17alpha-hydroxypregnenolone [cytosol] + ATP [cytosol] + H2O [cytosol] → ADP [cytosol] + H+ [cytosol] + Pi [cytosol] + 17alpha-hydroxypregnenolone [extracellular]
   Genes: ABCB1
   Evidence: PMID 15290871

3322. Transport of 5Alpha-Pregnane-3, 20-Dione, Extracellular (MAR11772)
   5alpha-pregnane-3,20-dione [cytosol] + ATP [cytosol] + H2O [cytosol] → ADP [cytosol] + H+ [cytosol] + Pi [cytosol] + 5alpha-pregnane-3,20-dione [extracellular]
   Genes: ABCB1
   Evidence: PMID 15290871

3323. Transport of Pregnenolone Sulfate, Extracellular (MAR11773)
   ATP [cytosol] + H2O [cytosol] + pregnenolone sulfate [cytosol] → ADP [cytosol] + H+ [cytosol] + Pi [cytosol] + pregnenolone sulfate [extracellular]
   Genes: ABCB1
   Evidence: PMID 15290871

3324. Transport of 17Alpha-Hydroxypregnenolone Sulfate, Extracellular (MAR11774)
   17alpha-hydroxypregnenolone sulfate [cytosol] + ATP [cytosol] + H2O [cytosol] → ADP [cytosol] + H+ [cytosol] + Pi [cytosol] + 17alpha-hydroxypregnenolone sulfate [extracellular]
   Genes: ABCB1
   Evidence: PMID 15290871

3325. Transport (ATP-Dependent) into Extracellular Space (MAR11778), EC 3.6.3.44
   4-hydroxy-2-nonenal [cytosol] + ATP [cytosol] + H2O [cytosol] → ADP [cytosol] + H+ [cytosol] + Pi [cytosol] + 4-hydroxy-2-nonenal [extracellular]
   Genes: ABCC1
   Evidence: PMID 17121932

3326. Transport by Glut-5 Transporter into Extracellular Space (MAR11779)
   D-glucarate [extracellular] ⇌ D-glucarate [cytosol]
   Genes: SLC2A5
   Evidence: PMID 23084044
   Rhea 28477, 28474

3327. 2-Hydroxyphenylacetate Proton Symport, Cytosol (MAR11780), EC 3.6.3.44
   2-hydroxyphenylacetate [cytosol] + H+ [cytosol] ⇌ H+ [extracellular] + 2-hydroxyphenylacetate [extracellular]
   Genes: SLC16A1
   Evidence: PMID 15686408

3328. N (8)-Acetylspermidinium Transport, Cytosol (MAR11781)
   N8-acetylspermidine [cytosol] ⇌ N8-acetylspermidine [extracellular]
   Genes: SLC22A1
   Evidence: PMID 23851697

3329. Facilitated Diffusion Through Uniport Oct2 into Extracellular Space (MAR11783)
   N-methylsalsolinol [cytosol] → N-methylsalsolinol [extracellular]
   Genes: SLC22A2
   Evidence: PMID 17460754 Closed in the default model.

3330. Transport by Pmat Transporter into Extracellular Space (MAR11790), EC 3.6.3.44
   H+ [cytosol] + N-methylsalsolinol [cytosol] ⇌ H+ [extracellular] + N-methylsalsolinol [extracellular]
   Genes: SLC29A4
   Evidence: PMID 26376205

3331. Facilitated Diffusion Through Uniport Oct2 into Extracellular Space (MAR11784), EC 3.6.3.44
   salsolinol [cytosol] ⇌ salsolinol [extracellular]
   Genes: SLC22A2
   Evidence: PMID 17460754

3332. Transport by Monocarboxylate Transporter-2 into Extracellular Space (MAR11785)
   H+ [extracellular] + 2-oxobutyrate [extracellular] ⇌ 2-oxobutyrate [cytosol] + H+ [cytosol]
   Genes: SLC16A7
   Evidence: PMID 9786900, 17502341

3333. MAR05348
   2-oxobutyrate [cytosol] + H+ [cytosol] → 2-oxobutyrate [mitochondria] + H+ [mitochondria]
   Genes: SLC16A8 or SLC16A6 or SLC16A7 or SLC16A3 or SLC16A1 or SLC16A4 or SLC16A5
   Evidence: PMID 12107270, 12739169, 12829793, 17245649, 18375207, 8476015, 8557697, 9786900
   MetaNetX MNXR94813 Closed in the default model.

3334. MAR05349
   2-oxobutyrate [mitochondria] + H+ [inner mitochondria] → 2-oxobutyrate [cytosol] + H+ [mitochondria]
   Genes: SLC16A8 or SLC16A6 or SLC16A7 or SLC16A3 or SLC16A1 or SLC16A4 or SLC16A5
   Evidence: PMID 17603022, 6240978, 7876265
   MetaNetX MNXR105472 Closed in the default model.

3335. Transport by ABCg2 into Extracellular Space (MAR11786), EC 3.6.3.44
   ATP [cytosol] + H2O [cytosol] + protoporphyrin [cytosol] → ADP [cytosol] + H+ [cytosol] + Pi [cytosol] + protoporphyrin [extracellular]
   Genes: ABCG2
   Evidence: PMID 20705604

3336. Tyraminium Proton Symport, Cytosol (MAR11788), EC 3.6.3.44
   H+ [cytosol] + tyramine [cytosol] ⇌ H+ [extracellular] + tyramine [extracellular]
   Genes: SLC29A4
   Evidence: PMID 16099839

3337. Tryptaminium Transport, Cytosol (MAR11789)
   H+ [cytosol] + tryptamine [cytosol] → H+ [extracellular] + tryptamine [extracellular]
   Genes: SLC29A4
   Evidence: PMID 16099839, 22396231 Closed in the default model.

3338. Transport in via Sodium Symport into Extracellular Space (MAR11791)
   Na+ [extracellular] + selenomethionine [extracellular] → Na+ [cytosol] + selenomethionine [cytosol]
   Genes: (CLTRN and SLC6A19) or (ACE2 and SLC6A19) or SLC38A1 or SLC38A2 or SLC22A5 or SLC6A14
   Evidence: PMID 2723818 Closed in the default model.

3339. Assumed Passive Diffusion into Extracellular Space (MAR11960)
   selenomethionine [extracellular] ⇌ selenomethionine [cytosol]

3340. Transport (ATP-Dependent) into Extracellular Space (MAR11793)
   5(S)-HEPE [cytosol] + ATP [cytosol] + H2O [cytosol] → ADP [cytosol] + H+ [cytosol] + Pi [cytosol] + 5(S)-HEPE [extracellular]
   Genes: ABCC1 or ABCC4
   Evidence: PMID 18353444, 23945567

3341. Transport (ATP-Dependent) into Extracellular Space (MAR11794), EC 3.6.3.44
   5,15-DiHETE [cytosol] + ATP [cytosol] + H2O [cytosol] → ADP [cytosol] + H+ [cytosol] + Pi [cytosol] + 5,15-DiHETE [extracellular]
   Genes: ABCC1 or ABCC4
   Evidence: PMID 18353444, 23945567

3342. Transport (ATP-Dependent) into Extracellular Space (MAR11795)
   15-deoxy-prostaglandin J2 [cytosol] + ATP [cytosol] + H2O [cytosol] → ADP [cytosol] + H+ [cytosol] + Pi [cytosol] + 15-deoxy-prostaglandin J2 [extracellular]
   Genes: ABCC1 or ABCC4
   Evidence: PMID 12835412, 18353444

3343. Transport (ATP-Dependent) into Extracellular Space (MAR11796), EC 3.6.3.44
   11-dehydro-thromboxane B2 [cytosol] + ATP [cytosol] + H2O [cytosol] → ADP [cytosol] + H+ [cytosol] + Pi [cytosol] + 11-dehydro-thromboxane B2 [extracellular]
   Genes: ABCC1 or ABCC4
   Evidence: PMID 12835412, 18353444

3344. Transport by Ent1/Ent2 into Extracellular Space (MAR11801)
   quinonoid dihydrobiopterin [extracellular] ⇌ quinonoid dihydrobiopterin [cytosol]
   Genes: SLC29A1 or SLC29A2
   Evidence: PMID 20956085

3345. Export Mediated by ATP Binding Cassette (ABC) Transporters (MAR11802), EC 3.6.3.44
   ATP [cytosol] + H2O [cytosol] + sphingosine-1-phosphate [cytosol] → ADP [cytosol] + H+ [cytosol] + Pi [cytosol] + sphingosine-1-phosphate [extracellular]
   Genes: ABCC1 or ABCA1

3346. Tyraminium Transport, Cytosol (MAR11806), EC 3.6.3.44
   tyramine [cytosol] → tyramine [extracellular]
   Genes: SLC22A2 or SLC22A3 or SLC22A1
   Evidence: PMID 16722235 Closed in the default model.

3347. Facilitated Diffusion Through Uniport Octs Transporters into Extracellular Space (MAR11807)
   1,3-diaminopropane [cytosol] ⇌ 1,3-diaminopropane [extracellular]
   Genes: SLC22A2 or SLC22A3 or SLC22A1
   Evidence: PMID 23458604, 21128598

3348. (3, 4-Dihydroxyphenyl)Acetate (Dopac) Transport, Cytosol (MAR11812)
   3,4-dihydroxyphenylacetate [cytosol] ⇌ 3,4-dihydroxyphenylacetate [extracellular]
   Genes: SLC22A8 or SLC22A6
   Evidence: PMID 14737013

3349. 3, 4-Dihydroxymandelate Transport, Cytosol (MAR11813)
   3,4-dihydroxymandelate [cytosol] ⇌ 3,4-dihydroxymandelate [extracellular]
   Genes: SLC22A8 or SLC22A6
   Evidence: PMID 14737013

3350. 5-Methoxytryptophol Transport, Cytosol (MAR11814)
   5-methoxytryptophol [cytosol] ⇌ 5-methoxytryptophol [extracellular]
   Genes: SLC22A8 or SLC22A6
   Evidence: PMID 14737013

3351. Transport of Isobutyrylglycine into Cytosol (MAR11816)
   isobutyrylglycine [mitochondria] → isobutyrylglycine [cytosol]
   Evidence: PMID 20836999 Closed in the default model.

3352. Transport of Isobutyrylglycine into Extracellular Space (MAR11817), EC 3.1.2.2
   isobutyrylglycine [cytosol] → isobutyrylglycine [extracellular]
   Evidence: PMID 20836999 Closed in the default model.

3353. Transport of N-Acetyl-L-Cysteine into Cytosol (MAR11819)
   N-acetyl-L-cysteine [mitochondria] ⇌ N-acetyl-L-cysteine [cytosol]

3354. Transport of N-Acetyl-L-Cysteine into Extracellular Space (MAR11820)
   N-acetyl-L-cysteine [cytosol] ⇌ N-acetyl-L-cysteine [extracellular]

3355. Transport of Trans-4-Coumarate, Mitochondrial (MAR11822)
   4-coumarate [mitochondria] ⇌ 4-coumarate [cytosol]

3356. Transport of 4-Hydroxybenzoate, Extracellular Space (MAR11824)
   4-hydroxybenzoate [cytosol] → 4-hydroxybenzoate [extracellular]

3357. Transport of Succinic Semialdehyde, Mitochondrial (MAR11825)
   succinate semialdehyde [mitochondria] → succinate semialdehyde [cytosol] Closed in the default model.

3358. Transport of Succinic Semialdehyde, Extracellular Space (MAR11826), EC 3.1.2.2
   succinate semialdehyde [cytosol] → succinate semialdehyde [extracellular] Closed in the default model.

3359. Transport of 15(R)-HEPE, Endoplasmatic Reticulum, Active Transport (MAR11828)
   15(R)-HEPE [endoplasmic reticulum] + ATP [endoplasmic reticulum] + H2O [endoplasmic reticulum] → 15(R)-HEPE [cytosol] + ADP [endoplasmic reticulum] + H+ [endoplasmic reticulum] + Pi [endoplasmic reticulum]
   Evidence: PMID 24653705, 9831619, 5555776, 23104810 Closed in the default model.

3360. Transport of 15(R)-HEPE, Extracellular Space, Active Transport (MAR11829), EC 3.1.2.2
   15(R)-HEPE [cytosol] + ATP [cytosol] + H2O [cytosol] → ADP [cytosol] + H+ [cytosol] + Pi [cytosol] + 15(R)-HEPE [extracellular]
   Evidence: PMID 24653705, 9831619, 5555776, 23104810

3361. Transport of Succinic Semialdehyde, Mitochondrial (MAR11831)
   ecgonine-methyl ester [endoplasmic reticulum] ⇌ ecgonine-methyl ester [cytosol]

3362. Transport of Succinic Semialdehyde, Extracellular Space (MAR11832)
   ecgonine-methyl ester [cytosol] ⇌ ecgonine-methyl ester [extracellular]

3363. Transport of 12 Hydroxy Arachidonic Acid, Endoplasmatic Reticulum, Active Transport (MAR11834)
   12-hydroxy-arachidonate [endoplasmic reticulum] + ATP [endoplasmic reticulum] + H2O [endoplasmic reticulum] → ADP [endoplasmic reticulum] + H+ [endoplasmic reticulum] + Pi [endoplasmic reticulum] + 12-hydroxy-arachidonate [cytosol]
   Evidence: PMID 9831619, 5555776, 23104810

3364. Transport of 12 Hydroxy Arachidonic Acid, Extracellular Space, Active Transport (MAR11835)
   ATP [cytosol] + H2O [cytosol] + 12-hydroxy-arachidonate [cytosol] → ADP [cytosol] + H+ [cytosol] + Pi [cytosol] + 12-hydroxy-arachidonate [extracellular]
   Evidence: PMID 9831619, 5555776, 23104810

3365. Transport of 18 Hydroxy Arachidonic Acid, Endoplasmatic Reticulum, Active Transport (MAR11837)
   18-hydroxy-arachidonate [endoplasmic reticulum] + ATP [endoplasmic reticulum] + H2O [endoplasmic reticulum] → ADP [endoplasmic reticulum] + H+ [endoplasmic reticulum] + Pi [endoplasmic reticulum] + 18-hydroxy-arachidonate [cytosol]
   Evidence: PMID 9831619, 5555776, 23104810

3366. Transport of 18 Hydroxy Arachidonic Acid, Extracellular Space, Active Transport (MAR11838)
   ATP [cytosol] + H2O [cytosol] + 18-hydroxy-arachidonate [cytosol] → ADP [cytosol] + H+ [cytosol] + Pi [cytosol] + 18-hydroxy-arachidonate [extracellular]
   Evidence: PMID 9831619, 5555776, 23104810

3367. Transport of Squalene, Endoplasmatic Reticulum, within Chylomicron (MAR11840)
   squalene [endoplasmic reticulum] → squalene [cytosol]
   Evidence: PMID 10998465
   MetaNetX MNXR104530 Closed in the default model.

3368. Transport of Squalene, Extracellular Space, within Chylomicron (MAR11841)
   squalene [cytosol] → squalene [extracellular]
   Evidence: PMID 10998465

3369. Transport of 5-Guanidino-2-Oxopentanoic Acid, Peroxisomal (MAR11845)
   5-guanidino-2-oxopentanoate [peroxisome] ⇌ 5-guanidino-2-oxopentanoate [cytosol]

3370. Transport of 5-Guanidino-2-Oxopentanoic Acid, Extracellular (MAR11846)
   5-guanidino-2-oxopentanoate [cytosol] ⇌ 5-guanidino-2-oxopentanoate [extracellular]

3371. Transport of 3Beta-Hydroxyandrost-5-En-17-One (MAR11849)
   ATP [cytosol] + dehydroepiandrosterone [cytosol] + H2O [cytosol] → ADP [cytosol] + H+ [cytosol] + Pi [cytosol] + dehydroepiandrosterone [extracellular]
   Evidence: PMID 15448171

3372. Transport of 16Alpha-Hydroxydehydroepiandrosterone, Endoplasmatic Reticulum (MAR11851)
   16alpha-hydroxydehydroepiandrosterone [endoplasmic reticulum] + ATP [cytosol] + H2O [cytosol] → ADP [cytosol] + H+ [cytosol] + Pi [cytosol] + 16alpha-hydroxydehydroepiandrosterone [cytosol]
   Evidence: PMID 15290871

3373. Transport of 16Alpha-Hydroxydehydroepiandrosterone, Extracellular (MAR11758)
   ATP [cytosol] + H2O [cytosol] + 16alpha-hydroxydehydroepiandrosterone [cytosol] → ADP [cytosol] + H+ [cytosol] + Pi [cytosol] + 16alpha-hydroxydehydroepiandrosterone [extracellular]
   Genes: ABCB1
   Evidence: PMID 15290871

3374. Transport of 5Alpha-Androstane-3, 17-Dione, Endoplasmatic Reticulum (MAR11854)
   5alpha-androstane-3,17-dione [endoplasmic reticulum] + ATP [cytosol] + H2O [cytosol] → 5alpha-androstane-3,17-dione [cytosol] + ADP [cytosol] + H+ [cytosol] + Pi [cytosol]
   Evidence: PMID 15290871

3375. Transport of 5Alpha-Androstane-3, 17-Dione, Extracellular (MAR11760)
   5alpha-androstane-3,17-dione [cytosol] + ATP [cytosol] + H2O [cytosol] → ADP [cytosol] + H+ [cytosol] + Pi [cytosol] + 5alpha-androstane-3,17-dione [extracellular]
   Genes: ABCB1
   Evidence: PMID 15290871

3376. Transport of Estrone, Extracellular (MAR11857)
   ATP [cytosol] + estrone [cytosol] + H2O [cytosol] → ADP [cytosol] + H+ [cytosol] + Pi [cytosol] + estrone [extracellular]
   Evidence: PMID 15290871, 11105986

3377. Transport of 2-Hydroxyestrone, Extracellular (MAR11859)
   2-hydroxyestrone [cytosol] + ATP [cytosol] + H2O [cytosol] → ADP [cytosol] + H+ [cytosol] + Pi [cytosol] + 2-hydroxyestrone [extracellular]
   Evidence: PMID 15290871, 11105986

3378. Transport of Cholesterol-Ester-Palm, Endoplasmatic Reticulum, within Lipoproteins (MAR11872)
   cholesterol-ester-palm [endoplasmic reticulum] → cholesterol-ester-palm [cytosol]
   Evidence: PMID 10998465 Closed in the default model.

3379. Transport of Cholesterol-Ester-Palm, Extracellular Space, within Lipoproteins (MAR11873)
   cholesterol-ester-palm [cytosol] → cholesterol-ester-palm [extracellular]
   Evidence: PMID 10998465 Closed in the default model.

3380. Transport of (24S)-24-Hydroxycholesterol, Endoplasmatic Reticulum, within Lipoproteins (MAR11877)
   24-hydroxycholesterol [endoplasmic reticulum] → 24-hydroxycholesterol [cytosol]
   Evidence: PMID 10998465

3381. Transport of (24S)-24-Hydroxycholesterol, Extracellular Space, within Lipoproteins (MAR11878)
   24-hydroxycholesterol [cytosol] → 24-hydroxycholesterol [extracellular]
   Evidence: PMID 10998465

3382. Transport of 25-Hydroxycholesterol, Endoplasmatic Reticulum, within Lipoproteins (MAR11882)
   25-hydroxycholesterol [endoplasmic reticulum] → 25-hydroxycholesterol [cytosol]
   Evidence: PMID 10998465

3383. Transport of 25-Hydroxycholesterol, Extracellular Space, within Lipoproteins (MAR11883)
   25-hydroxycholesterol [cytosol] → 25-hydroxycholesterol [extracellular]
   Evidence: PMID 10998465

3384. Transport of Desmosterol, Endoplasmatic Reticulum, within Lipoproteins (MAR11885)
   desmosterol [endoplasmic reticulum] → desmosterol [cytosol]
   Evidence: PMID 10998465 Closed in the default model.

3385. Transport of Desmosterol, Extracellular Space, within Lipoproteins (MAR11886)
   desmosterol [cytosol] → desmosterol [extracellular]
   Evidence: PMID 10998465

3386. Transport of 3-Iodo-L-Tyrosine (MAR11890)
   3-iodo-L-tyrosine [cytosol] + Na+ [extracellular] ⇌ Na+ [cytosol] + 3-iodo-L-tyrosine [extracellular]

3387. Transport of 3, 5-Diiodo-L-Tyrosine (MAR11892)
   3,5-diiodo-L-tyrosine [cytosol] + Na+ [extracellular] ⇌ Na+ [cytosol] + 3,5-diiodo-L-tyrosine [extracellular]

3388. Transport of 13-Cis-Retinoate (MAR11894)
   13-cis-retinoate [cytosol] ⇌ 13-cis-retinoate [extracellular]

3389. Transport of 9-Cis-Retinoate (MAR11896)
   9-cis-retinoate [cytosol] ⇌ 9-cis-retinoate [extracellular]

3390. 2, 5-Dihydroxybenzoate Diffusion, Cytosol (MAR11900)
   2,5-dihydroxybenzoate [cytosol] ⇌ 2,5-dihydroxybenzoate [extracellular]

3391. Formyl-N-Acetyl-5-Methoxykynurenamine Diffusion, Cytosol (MAR11903)
   formyl-N-acetyl-5-methoxykynurenamine [cytosol] ⇌ formyl-N-acetyl-5-methoxykynurenamine [extracellular]

3392. Peroxynitrite Diffusion, Cytosol (MAR11905)
   peroxynitrite [cytosol] ⇌ peroxynitrite [extracellular]
   Evidence: PMID 19267456

3393. Transport of HomocysteineThiolactone (MAR11913)
   homocysteine-thiolactone [cytosol] ⇌ homocysteine-thiolactone [extracellular]
   Evidence: PMID 22406444